Cardiolipin Biosynthesis CL(12:0/16:0/18:2(9Z,11Z)/a-25:0) (PW192382)

Organism: Homo sapiens
Category: Metabolic

Description
Cardiolipin (CL) is an important component of the inner mitochondrial membrane where it constitutes about 20% of the total lipid composition. It is essential for the optimal function of numerous enzymes that are involved in mitochondrial energy metabolism (Wikipedia). Cardiolipin biosynthesis occurs mainly in the mitochondria, but there also exists an alternative synthesis route for CDP-diacylglycerol that takes place in the endoplasmic reticulum. This second route may supplement this pathway. All membrane-localized enzymes are coloured dark green in the image. First, dihydroxyacetone phosphate (or glycerone phosphate) from glycolysis is used by the cytosolic enzyme glycerol-3-phosphate dehydrogenase [NAD(+)] to synthesize sn-glycerol 3-phosphate. Second, the mitochondrial outer membrane enzyme glycerol-3-phosphate acyltransferase esterifies an acyl-group to the sn-1 position of sn-glycerol 3-phosphate to form 1-acyl-sn-glycerol 3-phosphate (lysophosphatidic acid or LPA). Third, the enzyme 1-acyl-sn-glycerol-3-phosphate acyltransferase converts LPA into phosphatidic acid (PA or 1,2-diacyl-sn-glycerol 3-phosphate) by esterifying an acyl-group to the sn-2 position of the glycerol backbone. PA is then transferred to the inner mitochondrial membrane to continue cardiolipin synthesis. Fourth, magnesium-dependent phosphatidate cytidylyltransferase catalyzes the conversion of PA into CDP-diacylglycerol. Fifth, CDP-diacylglycerol--glycerol-3-phosphate 3-phosphatidyltransferase synthesizes phosphatidylglycerophosphate (PGP). Sixth, phosphatidylglycerophosphatase and protein-tyrosine phosphatase dephosphorylates PGP to form phosphatidylglycerol (PG). Last, cardiolipin synthase catalyzes the synthesis of cardiolipin by transferring a phosphatidyl group from a second CDP-diacylglycerol to PG. It requires a divalent metal cation cofactor.

Proteins
Glycerol-3-phosphate dehydrogenase [NAD(+)], cytoplasmic (GPD1, P21695); 1-Acyl-sn-glycerol-3-phosphate acyltransferase epsilon (AGPAT5, Q9NUQ2); Phosphatidate cytidylyltransferase 2 (CDS2, O95674); CDP-diacylglycerol--glycerol-3-phosphate 3-phosphatidyltransferase, mitochondrial (PGS1, Q32NB8); Phosphatidylglycerophosphatase and protein-tyrosine phosphatase 1 (PTPMT1, Q8WUK0); Cardiolipin synthase (CRLS1, Q9UJA2); Glycerol-3-phosphate acyltransferase

Genes in the diagram
GPAM

Metabolites
CDP-DG(12:0/16:0); CDP-DG(18:2(9Z,11Z)/a-25:0); Coenzyme A; Cytidine monophosphate; Cytidine triphosphate; Dihydroxyacetone phosphate; Glycerol 3-phosphate; Hydrogen Ion; Lauroyl-CoA; LysoPA(12:0/0:0); NAD; NADH; PA(12:0/16:0); PG(16:0/16:0); PGP(12:0/16:0); Phosphate; Pyrophosphate; Water

Reactions among these elements
1. Dihydroxyacetone phosphate + NADH => Glycerol 3-phosphate + NAD; catalyst: Glycerol-3-phosphate dehydrogenase [NAD(+)], cytoplasmic (GPD1)
2. Lauroyl-CoA + Glycerol 3-phosphate => Coenzyme A + LysoPA(12:0/0:0); catalyst: Glycerol-3-phosphate acyltransferase (GPAM), glycerol-3-phosphate acyltransferase

References
PMID 16678169, PMID 21173190, PMID 22409430, PMID 18238778, PMID 16460752